One subsystem of 1267754.3 (emmamglass/PATHGENN), a genome-scale metabolic model of Corynebacterium urealyticum DSM 7111: 11 reactions and 12 genes.
The model file names no subsystems; reactions are grouped by the subsystem or pathway that their identifiers have in BiGG, VMH, KEGG or MetaCyc, so a group may be only a fragment of its pathway.
The model names genes by KEGG entries, such as cua:CU7111_1229. These are probably homologs, not this organism's own genes.

reaction | equation | compartment | EC | gene rule | PMID
2-oxoacid dehydrogenase family protein | Dihydrolipoamide-E + Succinyl-CoA ⇌ S-Succinyldihydrolipoamide-E + CoA | cytosol | 2.3.1.61 | cua:CU7111_1229 | -
2-oxoglutarate dehydrogenase E1 component, putative / oxoglutarate decarboxylase, putative / alpha-ketoglutaric dehydrogenase, putative | 3-Carboxy-1-hydroxypropyl-ThPP + Enzyme N6-(lipoyl)lysine ⇌ TPP + S-Succinyldihydrolipoamide-E | cytosol | 1.2.4.2 | cgl:NCgl1084 | -
2-Oxoglutarate Dehydrogenase E1 Component, Putative / Oxoglutarate Decarboxylase, Putative / Alpha-Ketoglutaric Dehydrogenase, Putative | 2-Oxoglutarate + TPP + H+ → 3-Carboxy-1-hydroxypropyl-ThPP + CO2 | cytosol | 1.2.4.2 | cgl:NCgl1084 | -
Complex_II | Q + Succinate ⇌ QH2 + Fumarate | cytosol | 1.3.5.1 | cur:cu0203 or caba:SBC2_75270 or cur:cu0202 or sutk:FG381_00475 or cur:cu0201 | -
Fumarate Hydratase | L-Malate ⇌ H2O + Fumarate | cytosol | 4.2.1.2 | cur:cu0613 | -
Malate Dehydrogenase (Nad) | NAD + L-Malate ⇌ NADH + Oxaloacetate + H+ | cytosol | 1.1.1.299, 1.1.1.37 | cua:CU7111_1356 | -
Citrate Synthase | H2O + Acetyl-CoA + Oxaloacetate → CoA + H+ + Citrate | cytosol | 2.3.3.1, 2.3.3.16, 2.3.3.3 | cur:cu1557 | -
Aconitate Hydratase | Citrate ⇌ H2O + cis-Aconitate | cytosol | 4.2.1.3, 4.2.1.4 | cua:CU7111_1003 | -
Aconitate Hydratase, Cytoplasmic, Putative / Citrate Hydro-Lyase/Aconitase, Putative | cis-Aconitate + H2O ⇌ Isocitrate | cytosol | 4.2.1.3 | cua:CU7111_1003 | -
Isocitrate:Nadp+ Oxidoreductase | NADP + Isocitrate ⇌ NADPH + H+ + Oxalosuccinate | cytosol | 1.1.1.42 | cur:cu0425 | -
IDH (ambiguous) | Oxalosuccinate + H+ → CO2 + 2-Oxoglutarate | cytosol | 1.1.1.42, 4.1.1.- | cur:cu0425 | -

Subsystem: Citrate cycle (TCA cycle)